Nucleotide Metabolism in an organism or community that the file does not name
Subsystem of SRR9219922.asm1 (Gibbons-Lab/2021_microbiome_course_data), a genome-scale metabolic model of an organism or community that the file does not name. It holds 28 reactions and 15 genes.
The model file names no subsystems; reactions are grouped by the subsystem or pathway that their identifiers have in BiGG, VMH, KEGG or MetaCyc, so a group may be only a fragment of its pathway.

1. Adenylate kinase (Inorganic triphosphate) (ADK2), EC 2.7.4.3
   AMP + Inorganic triphosphate <-> ADP + Diphosphate  (cytosol)
   Genes: k141_253_18

2. Adenylate kinase (Inorganic triphosphate) (ADK2_1)
   AMP + Inorganic triphosphate <-> ADP + Diphosphate  (cytosol)
   Genes: k141_253_18

3. NCAIR synthetase and NCAIR mutase (AIRC4)
   5-amino-1-(5-phospho-D-ribosyl)imidazole + ATP + Bicarbonate -> 5-amino-1-(5-phospho-D-ribosyl)imidazole-4-carboxylate + ADP + H+ + Phosphate  (cytosol)
   Genes: k141_25_13

4. ATP pyridoxal 5'-phosphotransferase (ATPX5P)
   ATP + Pyridoxamine -> ADP + Pyridoxamine 5'-phosphate + H+  (cytosol)
   Genes: k141_92_20

5. Carbamate kinase (CBMKr2)
   ATP + CO2 + Ammonium -> ADP + Carbamoyl phosphate + 2 H+  (cytosol)
   Genes: k141_408_66

6. Aspartate carbamoyltransferase (ASPCT_2)
   L-Aspartate + Carbamoyl phosphate -> N-Carbamoyl-L-aspartate + H+ + Phosphate  (cytosol)
   Genes: k141_429_8

7. CMP deaminase (CMPDAi), EC 3.5.4.12
   CMP + H2O + H+ -> Ammonium + UMP  (cytosol)
   Genes: k141_209_3

8. CTP synthase  NH3 (CTPS1), EC 6.3.4.2
   ATP + Ammonium + UTP -> ADP + CTP + 2 H+ + Phosphate  (cytosol)
   Genes: k141_261_15

9. Dihydoorotic acid dehydrogenase NAD (DHORD6)
   (S)-Dihydroorotate + NAD+ -> H+ + NADH + Orotate  (cytosol)
   Genes: k141_25_19 and k141_25_20

10. Deoxyuridine phosphorylase (DURIPP_1)
   Deoxyuridine + Phosphate <-> 2-Deoxy-D-ribose 1-phosphate + Uracil  (cytosol)
   Genes: k141_73_56

11. Purine-nucleoside phosphorylase (Deoxyadenosine) (PUNP2_1)
   Deoxyadenosine + Phosphate <-> 2-Deoxy-D-ribose 1-phosphate + Adenine  (cytosol)
   Genes: k141_73_56

12. Purine-nucleoside phosphorylase (Deoxyguanosine) (PUNP4_1)
   Deoxyguanosine + Phosphate <-> 2-Deoxy-D-ribose 1-phosphate + Guanine  (cytosol)
   Genes: k141_73_56

13. Purine-nucleoside phosphorylase (Deoxyinosine) (PUNP6_1)
   Deoxyinosine + Phosphate <-> 2-Deoxy-D-ribose 1-phosphate + Hypoxanthine  (cytosol)
   Genes: k141_73_56

14. Purine-nucleoside phosphorylase (Inosine) (PUNP5_1)
   Inosine + Phosphate <-> Hypoxanthine + Alpha-D-Ribose 1-phosphate  (cytosol)
   Genes: k141_73_56

15. Purine-nucleoside phosphorylase (Adenosine) (PUNP1_1)
   Adenosine + Phosphate <-> Adenine + Alpha-D-Ribose 1-phosphate  (cytosol)
   Genes: k141_73_56

16. Purine-nucleoside phosphorylase (Xanthosine) (PUNP7_1)
   Phosphate + Xanthosine <-> Alpha-D-Ribose 1-phosphate + Xanthine  (cytosol)
   Genes: k141_73_56

17. Glutamyl-tRNA synthetase (GLUTRS_3)
   ATP + L-Glutamate + TRNA (Glu) -> AMP + L-Glutamyl-tRNA(Glu) + Diphosphate  (cytosol)
   Genes: k141_317_10

18. 5-Methylcytosine aminohydrolase (MCSNAH), EC 3.5.4.1
   5-Methylcytosine + H2O + H+ -> Ammonium + Thymine  (cytosol)
   Genes: k141_367_113

19. Nicotinamide adenine dinucleotide phosphate cyclase (NADPC)
   NADP+ -> 3',5'-cyclic adenosine monophosphate-2'-phosphate + NMN  (cytosol)
   Genes: k141_429_22

20. 3',5'-cyclic adenylate-2'-phosphate 2'-phosphatase (CAMPP)
   3',5'-cyclic adenosine monophosphate-2'-phosphate + H2O -> CAMP + H+ + Phosphate  (cytosol)

21. Nucleoside triphosphate pyrophosphorylase (ditp) (NTPP10_1)
   DITP(4-) + H2O -> DIMP C10H12N4O7P + Diphosphate + H+  (cytosol)
   Genes: k141_73_53

22. Nucleoside triphosphate pyrophosphorylase (xtp) (NTPP11_1)
   H2O + XTP -> Diphosphate + Xanthosine 5'-phosphate + H+  (cytosol)
   Genes: k141_73_53

23. Nucleoside triphosphate pyrophosphorylase (dgtp) (NTPP1_1)
   DGTP + H2O -> DGMP + Diphosphate + H+  (cytosol)
   Genes: k141_73_53

24. Nucleoside triphosphate pyrophosphorylase (gtp) (NTPP2_1)
   GTP + H2O -> GMP + Diphosphate + H+  (cytosol)
   Genes: k141_73_53

25. Nucleoside triphosphate pyrophosphorylase (utp) (NTPP8_1)
   H2O + UTP -> Diphosphate + UMP + H+  (cytosol)
   Genes: k141_73_53

26. Nucleoside triphosphate pyrophosphorylase (itp) (NTPP9_1)
   H2O + ITP -> IMP + Diphosphate + H+  (cytosol)
   Genes: k141_73_53

27. Purine-nucleoside phosphorylase (Guanosine) (PUNP3_1)
   Guanosine + Phosphate -> Guanine + Alpha-D-Ribose 1-phosphate  (cytosol)
   Genes: k141_73_56

28. ITP cytidine 5'-phosphotransferase (UUPP)
   Cytidine + ITP -> CMP + IDP + H+  (cytosol)
   Genes: k141_136_19